SRR9220185.asm1 (Gibbons-Lab/2021_microbiome_course_data): Terpenoid backbone biosynthesis
Organism: an organism or community that the file does not name
3 reactions and 2 genes.
The model file names no subsystems; reactions are grouped by the subsystem or pathway that their identifiers have in BiGG, VMH, KEGG or MetaCyc, so a group may be only a fragment of its pathway.

1. Geranylgeranyltranstransferase, EC 2.5.1.81
   Geranylgeranyl diphosphate + Isopentenyl diphosphate → All trans Pentaprenyl diphosphate + Diphosphate  (cytosol)
   Genes: k141_116_23 or k141_196_1

2. Trans pentaprenyltranstransferase, EC 2.5.1.-
   Isopentenyl diphosphate + All trans Pentaprenyl diphosphate → All trans Hexaprenyl diphosphate + Diphosphate  (cytosol)
   Genes: k141_196_1

3. MECDPDH4E
   2-C-methyl-D-erythritol 2,4-cyclodiphosphate + Reduced ferredoxin + H+ ⇌ Oxidized ferredoxin + 1-hydroxy-2-methyl-2-(E)-butenyl 4-diphosphate + H2O  (cytosol)

Genes: k141_116_23, k141_196_1